L-tryptophan degradation VI (via tryptamine) in Stanieria cyanosphaera
Subsystem of Stanieria-Cyanosphaera (paromita98/RECONSTRUCTION-OF-GENOME-SCALE-METABOLIC-MODEL), a genome-scale metabolic model of Stanieria cyanosphaera. It holds 19 reactions.

1. Tryptamine:oxygen oxidoreductase(deaminating)(flavin-containing) (rxn01564_c0), EC 1.4.3.4, 1.4.3.9
   H2O + O2 + Tryptamine -> H2O2 + NH3 + Indoleacetaldehyde  (cytosol)
   KEGG R02173; MetaNetX MNXR104952

2. indole-3-acetaldehyde:oxygen oxidoreductase (rxn11964_c0), EC 1.2.3.7
   H2O + O2 + Indoleacetaldehyde -> H+ + H2O2 + Indoleacetate  (cytosol)
   KEGG R02681; MetaNetX MNXR107663

3. Tyramine:oxygen oxidoreductase(deaminating)(flavin-containing) (rxn01715_c0), EC 1.4.3.4, 1.4.3.9
   H2O + O2 + Tyramine -> H2O2 + NH3 + 4-Hydroxyphenylacetaldehyde  (cytosol)
   KEGG R02382; MetaNetX MNXR104996

4. Aminoacetone:oxygen oxidoreductase(deaminating)(flavin-containing) (rxn01833_c0), EC 1.4.3.4, 1.4.3.9
   H2O + O2 + Aminoacetone -> H2O2 + NH3 + 2-Oxopropanal  (cytosol)
   KEGG R02529; MetaNetX MNXR95149

5. 4-[(1R)-2-Amino-1-hydroxyethyl]-1,2-benzenediol:oxygen oxidoreductase(deaminating)(flavin-containing) (rxn01836_c0), EC 1.4.3.4, 1.4.3.9
   H2O + O2 + Arterenol -> H2O2 + NH3 + 3,4-Dihydroxymandelaldehyde  (cytosol)
   KEGG R02532; MetaNetX MNXR94988

6. Phenethylamine:oxygen oxidoreductase (deaminating) (rxn01903_c0), EC 1.4.3.4, 1.4.3.9
   H2O + O2 + Phenethylamine -> H2O2 + NH3 + alpha-Tolualdehyde  (cytosol)
   KEGG R02613; MetaNetX MNXR102461

7. 5-Hydroxytryptamine:oxygen oxidoreductase(deaminating)(flavin-containing) (rxn02081_c0), EC 1.4.3.4, 1.4.3.9
   H2O + O2 + Serotonin -> H2O2 + NH3 + 5-Hydroxyindoleacetaldehyde  (cytosol)
   KEGG R02908; MetaNetX MNXR95082

8. 4-[(1R)-1-Hydroxy-2-(methylamino)ethyl]-1,2-benzenediol:oxygen oxidoreductase(deaminating)(flavin-containing) (rxn02087_c0), EC 1.4.3.4, 1.4.3.9
   H2O + O2 + L-Adrenaline -> H2O2 + 3,4-Dihydroxymandelaldehyde + Methanamine  (cytosol)
   KEGG R02919; MetaNetX MNXR107825

9. N-Acetylputrescine:oxygen oxidoreductase(deaminating)(flavin-containing) (rxn02826_c0), EC 1.4.3.4, 1.4.3.9
   H2O + O2 + N-Acetylputrescine -> H2O2 + NH3 + N4-Acetylaminobutanal  (cytosol)
   KEGG R04025; MetaNetX MNXR95900

10. 4-(2-Aminoethyl)-1,2-benzenediol:oxygen oxidoreductase(deaminating)(flavin-containing) (rxn02993_c0), EC 1.4.3.4, 1.4.3.9
   H2O + O2 + Dopamine -> H2O2 + NH3 + Protocatechuatealdehyde  (cytosol)
   KEGG R04300; MetaNetX MNXR94989

11. N-Methylhistamine:oxygen oxidoreductase (deaminating) (copper-containing) (rxn03195_c0), EC 1.4.3.4, 1.4.3.9
   H2O + O2 + 3-Methylhistamine -> H2O2 + NH3 + Methylimidazoleacetaldehyde  (cytosol)
   KEGG R04674; MetaNetX MNXR109037

12. 3-Methoxytyramine:oxygen oxidoreductase (deaminating) (copper-containing) (rxn03342_c0), EC 1.4.3.4, 1.4.3.9
   H2O + O2 + 3-Methoxytyramine -> H2O2 + NH3 + 3-Methoxy-4-hydroxyphenylacetaldehyde  (cytosol)
   KEGG R04890; MetaNetX MNXR94931

13. L-Normetanephrine:oxygen oxidoreductase (deaminating) (copper-containing) (rxn03345_c0), EC 1.4.3.4, 1.4.3.9
   H2O + O2 + L-Normetanephrine -> H2O2 + NH3 + 3-Methoxy-4-hydroxyphenylglycolaldehyde  (cytosol)
   KEGG R04893; MetaNetX MNXR109198

14. L-Metanephrine:oxygen oxidoreductase (deaminating) (flavin-containing) (rxn03346_c0), EC 1.4.3.4, 1.4.3.9
   H2O + O2 + L-Metanephrine -> H2O2 + Methanamine + 3-Methoxy-4-hydroxyphenylglycolaldehyde  (cytosol)
   KEGG R04894; MetaNetX MNXR109199

15. 3-Hydroxykynurenamine:oxygen oxidoreductase(deaminating)(flavin-containing) (rxn03358_c0), EC 1.4.3.4, 1.4.3.9
   O2 + 3-Hydroxykynurenamine -> H2O2 + NH3 + Quinoline-4,8-diol  (cytosol)
   KEGG R04907; MetaNetX MNXR94907

16. 5-Hydroxykynurenamine:oxygen oxidoreductase(deaminating)(flavin-containing) (rxn03359_c0), EC 1.4.3.4, 1.4.3.9
   O2 + 5-Hydroxykynurenamine -> H2O2 + NH3 + Quinoline-4,6-diol  (cytosol)

17. didemethylcitalopram:oxygen oxidoreductase(deaminating)(flavin-containing) (rxn11875_c0), EC 1.4.3.4, 1.4.3.9
   H2O + O2 + Didemethylcitalopram -> H2O2 + NH3 + Citalopram aldehyde  (cytosol)
   KEGG R08348; MetaNetX MNXR97217

18. Citalopram:oxygen oxidoreductase(deaminating)(flavin-containing) (rxn12038_c0), EC 1.4.3.4, 1.4.3.9
   H2O + O2 + Citalopram -> H2O2 + Citalopram aldehyde + (CH3)2NH  (cytosol)
   KEGG R08346; MetaNetX MNXR111897

19. Demethylcitalopram:oxygen oxidoreductase(deaminating)(flavin-containing) (rxn12039_c0), EC 1.4.3.4, 1.4.3.9
   H2O + O2 + Demethylcitalopram -> H2O2 + Methanamine + Citalopram aldehyde  (cytosol)
   KEGG R08347; MetaNetX MNXR111898